Methylomicrobium (SergioBordel/ModelsMethanotrophs): Fatty acid elongation
Organism: Methylotuvimicrobium alcaliphilum
7 reactions and 1 gene.
The model file names no subsystems; reactions are grouped by the subsystem or pathway that their identifiers have in BiGG, VMH, KEGG or MetaCyc, so a group may be only a fragment of its pathway.

1. Hexanoyl-CoA:acetyl-CoA C-acyltransferase, EC 2.3.1.16
   Acetyl-CoA + Hexanoyl-CoA ⇌ CoA + 3-Oxooctanoyl-CoA  (cytosol_0)

2. (S)-3-Hydroxyhexadecanoyl-CoA hydro-lyase, EC 4.2.1.17, 4.2.1.74
   (S)-3-Hydroxyhexadecanoyl-CoA ⇌ H2O + (2E)-Hexadecenoyl-CoA  (cytosol_0)

3. Octanoyl-CoA:acetyl-CoA C-acyltransferase, EC 2.3.1.16
   Acetyl-CoA + Octanoyl-CoA ⇌ CoA + 3-Oxodecanoyl-CoA  (cytosol_0)

4. myristoyl-CoA:acetylCoA C-myristoyltransferase, EC 2.3.1.155, 2.3.1.16
   Acetyl-CoA + Myristoyl-CoA ⇌ CoA + 3-Oxopalmitoyl-CoA  (cytosol_0)

5. Decanoyl-CoA:acetyl-CoA C-acyltransferase, EC 2.3.1.16
   Acetyl-CoA + Decanoyl-CoA ⇌ CoA + 3-Oxododecanoyl-CoA  (cytosol_0)
   Genes: 6666666.308629.peg.483 or 6666666.308629.peg.483

6. butanoyl CoA acetyl CoA C butanoyltransferase, EC 2.3.1.16, 2.3.1.9
   Acetyl-CoA + Butyryl-CoA ⇌ CoA + 3-Oxohexanoyl-CoA  (cytosol_0)
   Genes: 6666666.308629.peg.483 or 6666666.308629.peg.483

7. Lauroyl-CoA:acetyl-CoA C-acyltransferase, EC 2.3.1.16
   Acetyl-CoA + Lauroyl-CoA ⇌ CoA + 3-Oxotetradecanoyl-CoA  (cytosol_0)
   Genes: 6666666.308629.peg.483 or 6666666.308629.peg.483